UDP-alpha-D-glucose biosynthesis I in an organism or community that the file does not name
Subsystem of filtered-Reactions.tbl (DriesClose/Validation-PaRMMoSaHN), a genome-scale metabolic model of an organism or community that the file does not name. It holds 5 reactions and 2 genes.

reaction | equation | compartment | EC | gene rule | PMID
rxn00704_c0: alpha-D-Glucose 1-phosphate 1,6-phosphomutase | Glucose-1-phosphate <=> D-glucose-6-phosphate | cytosol | 5.4.2.2, 2.7.5.1 | KMAKEL_07510 | -
rxn00778_c0: D-Ribose 1,5-phosphomutase | Ribose 1-phosphate <=> ribose-5-phosphate | cytosol | 5.4.2.7, 2.7.5.6 | KMAKEL_07510 or KMAKEL_08225 | -
rxn02379_c0: alpha-D-Hexose 1-phosphate 1,6-phosphomutase | alpha-D-Hexose 1-phosphate <=> alpha-D-Hexose 6-phosphate | cytosol | 5.4.2.2, 2.7.5.1 | KMAKEL_07510 | -
rxn12204_c0: alpha-D-glucose 1,6-phosphomutase | Glucose-1-phosphate <=> beta-D-Glucose 6-phosphate | cytosol | 5.4.2.2, 2.7.5.1 | KMAKEL_07510 | -
rxn15115_c0: D-Ribose 1,5-phosphomutase | Ribose 1-phosphate <=> alpha-D-Ribose 5-phosphate | cytosol | 5.4.2.7, 2.7.5.6 | KMAKEL_07510 or KMAKEL_08225 | -

Genes: KMAKEL_07510, KMAKEL_08225